AAA028G02_SEED_model (celawson87/reverseEcology): Amino sugar and nucleotide sugar metabolism
Organism: an organism or community that the file does not name
7 reactions and 8 genes.
The model file names no subsystems; reactions are grouped by the subsystem or pathway that their identifiers have in BiGG, VMH, KEGG or MetaCyc, so a group may be only a fragment of its pathway.

reaction | equation | compartment | EC | gene rule | PMID
Acetyl-CoA:D-glucosamine-1-phosphate N-acetyltransferase | D-Glucosamine1-phosphate + Acetyl-CoA => H+ + N-Acetyl-D-glucosamine1-phosphate + CoA | cytosol_0 | 2.3.1.4 | AAA028G02_CDS_466 and AAA028G02_CDS_466 | -
UTP:N-acetyl-alpha-D-glucosamine-1-phosphate uridylyltransferase | N-Acetyl-D-glucosamine1-phosphate + UTP <=> PPi + UDP-N-acetylglucosamine | cytosol_0 | 2.7.7.23 | AAA028G02_CDS_466 and AAA028G02_CDS_466 | -
UDP-N-acetyl-D-glucosamine 4-epimerase | UDP-N-acetylglucosamine <=> UDP-N-acetyl-D-galactosamine | cytosol_0 | 5.1.3.7 | AAA028G02_CDS_22 or AAA028G02_CDS_24 or AAA028G02_CDS_686 | -
D-Glucosamine 1-phosphate 1,6-phosphomutase | D-Glucosamine1-phosphate <=> D-Glucosamine phosphate | cytosol_0 | 5.4.2.2 | AAA028G02_CDS_1200 | -
D-Glucosamine-6-phosphate ketol-isomerase(deaminating) | H2O + D-Glucosamine phosphate => NH3 + D-fructose-6-phosphate | cytosol_0 | 3.5.99.6 | AAA028G02_CDS_371 | -
N-Acetyl-D-glucosamine-6-phosphate amidohydrolase | H2O + N-Acetyl-D-glucosamine 6-phosphate <=> Acetate + D-Glucosamine phosphate | cytosol_0 | 3.5.1.25 | AAA028G02_CDS_282 | -
UDP-N-acetylmuramate:NADP+ oxidoreductase | UDP-MurNAc + NADP <=> UDP-N-acetylglucosamine enolpyruvate + H+ + NADPH | cytosol_0 | 1.1.1.158 | AAA028G02_CDS_1109 | -

Genes: AAA028G02_CDS_466, AAA028G02_CDS_22, AAA028G02_CDS_24, AAA028G02_CDS_686, AAA028G02_CDS_1200, AAA028G02_CDS_371, AAA028G02_CDS_282, AAA028G02_CDS_1109